One subsystem of Lactobacillus taiwanensis strain 111o (Tjmoutinho/Lactobacillus), a genome-scale metabolic model of Lactobacillus taiwanensis: 8 reactions and 7 genes.
The model file names no subsystems; reactions are grouped by the subsystem or pathway that their identifiers have in BiGG, VMH, KEGG or MetaCyc, so a group may be only a fragment of its pathway.

reaction | equation | compartment | EC | gene rule | PMID
sn-Glycero-3-phosphocholine glycerophosphohydrolase | H2O + Glycerophosphocholine -> H+ + Glycerol-3-phosphate + Choline | cytosol | 3.1.4.2, 3.1.4.46 | 508451_._17_._peg_._1677 or 508451_._17_._peg_._1972 | -
sn-Glycerol-3-phosphate:NADP+ 2-oxidoreductase | NADP + Glycerol-3-phosphate <-> NADPH + H+ + Glycerone-phosphate | cytosol | 1.1.1.94 | 508451_._17_._peg_._1504 or 508451_._17_._peg_._1504 | -
sn-Glycerol-3-phosphate:NAD+ 2-oxidoreductase | NAD + Glycerol-3-phosphate <-> NADH + H+ + Glycerone-phosphate | cytosol | 1.1.1.8, 1.1.1.94 | 508451_._17_._peg_._1504 or 508451_._17_._peg_._1504 | -
sn-Glycero-3-phosphoethanolamine glycerophosphohydrolase | H2O + Glycerophosphoethanolamine <-> H+ + Glycerol-3-phosphate + Aminoethanol | cytosol | 3.1.4.2, 3.1.4.46 | 508451_._17_._peg_._1677 or 508451_._17_._peg_._1972 | -
CTP:sn-glycerol-3-phosphate cytidylyltransferase | CTP + Glycerol-3-phosphate <-> PPi + CDPglycerol | cytosol | 2.7.7.39 | 508451_._17_._peg_._2019 | -
ethanolamine ammonia-lyase (acetaldehyde-forming) | Aminoethanol <-> NH3 + Acetaldehyde | cytosol | 4.3.1.7 | 508451_._17_._peg_._1922 | -
ATP:choline phosphotransferase | ATP + Choline <-> ADP + H+ + Phosphocholine | cytosol | 2.7.1.32 | 508451_._17_._peg_._1113 | -
CTP:ethanolamine-phosphate cytidylyltransferase | CTP + Phosphoethanolamine <-> PPi + CDPethanolamine | cytosol | 2.7.7.14 | 508451_._17_._peg_._1426 | -

Genes: 508451_._17_._peg_._1922, 508451_._17_._peg_._1504, 508451_._17_._peg_._1677, 508451_._17_._peg_._1972, 508451_._17_._peg_._1426, 508451_._17_._peg_._1113, 508451_._17_._peg_._2019

Subsystem: Glycerophospholipid metabolism